Phenylpropanoid biosynthesis in Lactobacillus sp. UMNPBX3
Subsystem of Lactobacillus sp. UMNPBX3 (Tjmoutinho/Lactobacillus), a genome-scale metabolic model of Lactobacillus sp. UMNPBX3. It holds 4 reactions and 1 gene.
The model file names no subsystems; reactions are grouped by the subsystem or pathway that their identifiers have in BiGG, VMH, KEGG or MetaCyc, so a group may be only a fragment of its pathway.

1. sinapoyl aldehyde:NAD oxidoreductase (rxn05142_c), EC 1.2.1.68
   H2O + NAD + Sinapaldehyde <-> NADH + 2 H+ + Sinapate  (cytosol)
   Genes: 2042044_._3_._peg_._586

2. sinapoyl aldehyde:NADP oxidoreductase (rxn05143_c), EC 1.2.1.68
   H2O + NADP + Sinapaldehyde <-> NADPH + 2 H+ + Sinapate  (cytosol)
   Genes: 2042044_._3_._peg_._586

3. Coniferyl aldehyde:NAD oxidoreductase (rxn03970_c), EC 1.2.1.68
   H2O + NAD + Ferulaldehyde <-> NADH + 2 H+ + Ferulate  (cytosol)
   Genes: 2042044_._3_._peg_._586

4. Coniferyl aldehyde:NADP oxidoreductase (rxn03971_c), EC 1.2.1.68
   H2O + NADP + Ferulaldehyde <-> NADPH + 2 H+ + Ferulate  (cytosol)
   Genes: 2042044_._3_._peg_._586